Pathway: Biosynthesis of secondary metabolites - Selaginella moellendorffii (part 6 of 6)
KEGG pathway smo01110
Organism: Selaginella moellendorffii (Eukaryotes > Plants > other Vascular plants > Ferns)
The steps and any description are KEGG's general ones. This genome's genes are matched to them by orthology.

Further reactions:
  9-cis-beta-Carotene <=> 9-cis-10'-Apo-beta-carotenal. 9-cis-beta-Carotene + Oxygen <=> 9-cis-10'-Apo-beta-carotenal + beta-Ionone (R10557, EC 1.13.11.68). Catalysed by 9-cis-beta-carotene 9',10'-cleaving dioxygenase: MAX3-1 (SELMODRAFT_11120), MAX3-2 (SELMODRAFT_42070).
  9-cis-10'-Apo-beta-carotenal <=> Carlactone. 9-cis-10'-Apo-beta-carotenal + 2 Oxygen <=> Carlactone + (2E,4E,6E)-7-Hydroxy-4-methylhepta-2,4,6-trienal (R10558, EC 1.13.11.69). Catalysed by carlactone synthase / all-trans-10'-apo-beta-carotenal 13,14-cleaving dioxygenase: MAX4-2 (SELMODRAFT_127411), MAX4-1 (SELMODRAFT_173016).
  Links Echinenone and 3'-Hydroxyechinenone. Echinenone + 2 Reduced ferredoxin + H+ + Oxygen <=> 3'-Hydroxyechinenone + 2 Oxidized ferredoxin + H2O (R07561, EC 1.14.15.24). Catalysed by beta-carotene 3-hydroxylase: SELMODRAFT_121550, SELMODRAFT_122500, SELMODRAFT_125253, SELMODRAFT_126723, SELMODRAFT_131603, SELMODRAFT_14977.
  Links 3'-Hydroxyechinenone and Adonixanthin. 3'-Hydroxyechinenone + 2 Reduced ferredoxin + H+ + Oxygen <=> Adonixanthin + 2 Oxidized ferredoxin + H2O (R07569, EC 1.14.15.24). Catalysed by beta-carotene 3-hydroxylase: SELMODRAFT_121550, SELMODRAFT_122500, SELMODRAFT_125253, SELMODRAFT_126723, SELMODRAFT_131603, SELMODRAFT_14977.
  Echinenone <=> 3-Hydroxyechinenone. Echinenone + 2 Reduced ferredoxin + H+ + Oxygen <=> 3-Hydroxyechinenone + 2 Oxidized ferredoxin + H2O (R07562, EC 1.14.15.24). Catalysed by beta-carotene 3-hydroxylase: SELMODRAFT_121550, SELMODRAFT_122500, SELMODRAFT_125253, SELMODRAFT_126723, SELMODRAFT_131603, SELMODRAFT_14977.
  3-Hydroxyechinenone <=> Adonixanthin. 3-Hydroxyechinenone + 2 Reduced ferredoxin + H+ + Oxygen <=> Adonixanthin + 2 Oxidized ferredoxin + H2O (R07570, EC 1.14.15.24). Catalysed by beta-carotene 3-hydroxylase: SELMODRAFT_121550, SELMODRAFT_122500, SELMODRAFT_125253, SELMODRAFT_126723, SELMODRAFT_131603, SELMODRAFT_14977.
  Fe-coproporphyrin III <=> Coproporphyrin III. Fe-coproporphyrin III + 2 H+ <=> Coproporphyrin III + Fe2+ (R11329, EC 4.99.1.9). Catalysed by protoporphyrin/coproporphyrin ferrochelatase: FC1-2, FC2-2, FC2-1, FC1-1.
  Aminofructose 6-phosphate <=> Iminoerythrose 4-phosphate. Aminofructose 6-phosphate + D-Ribose 5-phosphate <=> Iminoerythrose 4-phosphate + Sedoheptulose 7-phosphate (R06590, EC 2.2.1.1). Catalysed by transketolase: SELMODRAFT_161485, SELMODRAFT_161534, SELMODRAFT_234975, SELMODRAFT_268939.
  Cadaverine <=> 5-Aminopentanal. Cadaverine + H2O + Oxygen <=> 5-Aminopentanal + Ammonia + Hydrogen peroxide (R06740, EC 1.4.3.21). Catalysed by primary-amine oxidase: SELMODRAFT_121227, SELMODRAFT_123165, SELMODRAFT_153358, SELMODRAFT_443642.
  AMP <=> ADP. ADP + H2O <=> AMP + Orthophosphate (R00122, EC 3.6.1.5). Catalysed by apyrase: SELMODRAFT_63506, SELMODRAFT_94922; apyrase: APY-2, APY-1.
  AMP <=> ADP. ATP + AMP <=> 2 ADP (R00127, EC 2.7.4.3). Catalysed by adenylate kinase: SELMODRAFT_108182, SELMODRAFT_113038, SELMODRAFT_120540, SELMODRAFT_135845, SELMODRAFT_137504, SELMODRAFT_160613, SELMODRAFT_169443, SELMODRAFT_230208, SELMODRAFT_270406, SELMODRAFT_271708, SELMODRAFT_407838, SELMODRAFT_414935, SELMODRAFT_441992, SELMODRAFT_77790, SELMODRAFT_83077; adenylate kinase: SELMODRAFT_75169, SELMODRAFT_86651.
  AMP <=> IMP. AMP + H2O <=> IMP + Ammonia (R00181, EC 3.5.4.6). Catalysed by AMP deaminase: SELMODRAFT_106908, SELMODRAFT_174618, SELMODRAFT_179097, SELMODRAFT_88152.
  IMP <=> 1-(5'-Phosphoribosyl)-5-formamido-4-imidazolecarboxamide. IMP + H2O <=> 1-(5'-Phosphoribosyl)-5-formamido-4-imidazolecarboxamide (R01127, EC 3.5.4.10). Catalysed by phosphoribosylaminoimidazolecarboxamide formyltransferase / IMP cyclohydrolase: SELMODRAFT_129214, SELMODRAFT_180496.
  IMP <=> Xanthosine 5'-phosphate. IMP + NAD+ + H2O <=> Xanthosine 5'-phosphate + NADH + H+ (R01130, EC 1.1.1.205). Catalysed by IMP dehydrogenase: SELMODRAFT_165452, SELMODRAFT_184555.
  Xanthosine 5'-phosphate <=> Xanthine. Xanthosine 5'-phosphate + Diphosphate <=> Xanthine + 5-Phospho-alpha-D-ribose 1-diphosphate (R02142, EC 2.4.2.8). Catalysed by hypoxanthine phosphoribosyltransferase: SELMODRAFT_163325, SELMODRAFT_427728.
  Xanthosine 5'-phosphate <=> Xanthosine. Xanthosine 5'-phosphate + H2O <=> Xanthosine + Orthophosphate (R02719, EC 3.1.3.5). Catalysed by 5'/3'-nucleotidase: SELMODRAFT_14959, SELMODRAFT_441080.
  L-Asparagine <=> L-Aspartate. L-Asparagine + H2O <=> L-Aspartate + Ammonia (R00485, EC 3.5.1.1). Catalysed by L-asparaginase / beta-aspartyl-peptidase: SELMODRAFT_160700, SELMODRAFT_236523.
  Sulfate <=> Adenylyl sulfate. ATP + Sulfate <=> Diphosphate + Adenylyl sulfate (R00529, EC 2.7.7.4). Catalysed by 3'-phosphoadenosine 5'-phosphosulfate synthase: SELMODRAFT_175202, SELMODRAFT_406755.
  L-Asparagine <=> L-Aspartate. ATP + L-Aspartate + L-Glutamine + H2O <=> AMP + Diphosphate + L-Asparagine + L-Glutamate (R00578, EC 6.3.5.4). Catalysed by asparagine synthase (glutamine-hydrolysing): SELMODRAFT_145135, SELMODRAFT_81509.
  N-Acetylornithine <=> L-Ornithine. N-Acetylornithine + H2O <=> Acetate + L-Ornithine (R00669, EC 3.5.1.14, 3.5.1.16). Catalysed by acetylornithine deacetylase: SELMODRAFT_106336, SELMODRAFT_114521, SELMODRAFT_82518, SELMODRAFT_92972; aminoacylase: SELMODRAFT_120255, SELMODRAFT_406809.
  (S)-Lactate <=> Pyruvate. (S)-Lactate + NAD+ <=> Pyruvate + NADH + H+ (R00703, EC 1.1.1.27). Catalysed by L-lactate dehydrogenase: SELMODRAFT_236713, SELMODRAFT_405919, SELMODRAFT_447483, SELMODRAFT_92401.
  Ethanol <=> Acetaldehyde. Ethanol + NADP+ <=> Acetaldehyde + NADPH + H+ (R00746, EC 1.1.1.2). Catalysed by alcohol dehydrogenase (NADP+): SELMODRAFT_116400, SELMODRAFT_141212, SELMODRAFT_148055, SELMODRAFT_159380, SELMODRAFT_187317, SELMODRAFT_270969, SELMODRAFT_429709, SELMODRAFT_441624, SELMODRAFT_78063, SELMODRAFT_85149, SELMODRAFT_86363.
  Ethanol <=> Acetaldehyde. Ethanol + NAD+ <=> Acetaldehyde + NADH + H+ (R00754, EC 1.1.1.1). Catalysed by S-(hydroxymethyl)glutathione dehydrogenase / alcohol dehydrogenase: SELMODRAFT_109935, SELMODRAFT_118490, SELMODRAFT_149322, SELMODRAFT_164856, SELMODRAFT_171901, SELMODRAFT_236308; alcohol dehydrogenase class-P: SELMODRAFT_145705, SELMODRAFT_175237, SELMODRAFT_232628, SELMODRAFT_236309, SELMODRAFT_412432, SELMODRAFT_412976, SELMODRAFT_89583.
  5-Phosphoribosylamine <=> 5-Phospho-alpha-D-ribose 1-diphosphate. 5-Phosphoribosylamine + Diphosphate + L-Glutamate <=> L-Glutamine + 5-Phospho-alpha-D-ribose 1-diphosphate + H2O (R01072, EC 2.4.2.14). Catalysed by amidophosphoribosyltransferase: SELMODRAFT_420135, SELMODRAFT_443310, SELMODRAFT_84776, SELMODRAFT_95387.
  L-Leucine <=> 4-Methyl-2-oxopentanoate. L-Leucine + 2-Oxoglutarate <=> 4-Methyl-2-oxopentanoate + L-Glutamate (R01090, EC 2.6.1.42). Catalysed by branched-chain amino acid aminotransferase: SELMODRAFT_124468, SELMODRAFT_168793, SELMODRAFT_185528, SELMODRAFT_75349.
  Butanoyl-CoA <=> Crotonoyl-CoA. Butanoyl-CoA + FAD <=> FADH2 + Crotonoyl-CoA (R01175, EC 1.3.3.6, 1.3.8.7). Catalysed by acyl-CoA oxidase: SELMODRAFT_100571, SELMODRAFT_122536, SELMODRAFT_134372, SELMODRAFT_178082, SELMODRAFT_187751, SELMODRAFT_438464, SELMODRAFT_442553, SELMODRAFT_90623; acyl-CoA dehydrogenase: SELMODRAFT_233033, SELMODRAFT_444204.
  L-Asparagine <=> 3-Cyano-L-alanine. L-Asparagine <=> 3-Cyano-L-alanine + H2O (R01267, EC 3.5.5.4, 4.2.1.65). Catalysed by beta-cyano-L-alanine hydratase/nitrilase: NIT4-2, NIT4-1.
  alpha-D-Glucose <=> beta-D-Glucose (R01602, EC 5.1.3.3). Catalysed by aldose 1-epimerase: SELMODRAFT_129964, SELMODRAFT_142651, SELMODRAFT_159754, SELMODRAFT_230384.
  beta-D-Glucose <=> beta-D-Glucose 6-phosphate. ATP + beta-D-Glucose <=> ADP + beta-D-Glucose 6-phosphate (R01600, EC 2.7.1.1). Catalysed by hexokinase: SELMODRAFT_117919, SELMODRAFT_150326, SELMODRAFT_231902, SELMODRAFT_232972, SELMODRAFT_234446, SELMODRAFT_269299, SELMODRAFT_269350, SELMODRAFT_441916.
  alpha-D-Glucose <=> alpha-D-Glucose 6-phosphate. ATP + alpha-D-Glucose <=> ADP + alpha-D-Glucose 6-phosphate (R01786, EC 2.7.1.1). Catalysed by hexokinase: SELMODRAFT_117919, SELMODRAFT_150326, SELMODRAFT_231902, SELMODRAFT_232972, SELMODRAFT_234446, SELMODRAFT_269299, SELMODRAFT_269350, SELMODRAFT_441916.
  (S)-3-Hydroxybutanoyl-CoA <=> Acetoacetyl-CoA. (S)-3-Hydroxybutanoyl-CoA + NAD+ <=> Acetoacetyl-CoA + NADH + H+ (R01975, EC 1.1.1.35). Catalysed by enoyl-CoA hydratase/3-hydroxyacyl-CoA dehydrogenase: SELMODRAFT_168461, SELMODRAFT_176615, SELMODRAFT_176660, SELMODRAFT_439712.
  N-Acetylornithine <=> N-Acetyl-L-glutamate 5-semialdehyde. N-Acetylornithine + 2-Oxoglutarate <=> N-Acetyl-L-glutamate 5-semialdehyde + L-Glutamate (R02283, EC 2.6.1.11). Catalysed by acetylornithine aminotransferase: SELMODRAFT_119949, SELMODRAFT_184782, SELMODRAFT_186313, SELMODRAFT_97066.
  Cinnamaldehyde <=> Cinnamoyl-CoA. Cinnamaldehyde + CoA + NADP+ <=> Cinnamoyl-CoA + NADPH + H+ (R02506, EC 1.2.1.44). Catalysed by cinnamoyl-CoA reductase: SELMODRAFT_123171, SELMODRAFT_134883, SELMODRAFT_134989, SELMODRAFT_227659, SELMODRAFT_227661, SELMODRAFT_228517, SELMODRAFT_228519, SELMODRAFT_234633, CCR1-1, CCR1-2, SELMODRAFT_85242.
  Prunasin <=> Mandelonitrile. Prunasin + H2O <=> Mandelonitrile + D-Glucose (R02558, EC 3.2.1.21). Catalysed by beta-glucosidase: SELMODRAFT_127964, SELMODRAFT_135249, SELMODRAFT_135673, SELMODRAFT_138399, SELMODRAFT_153534, SELMODRAFT_157260, SELMODRAFT_163827, SELMODRAFT_169039, SELMODRAFT_183841, SELMODRAFT_235275, SELMODRAFT_267120, SELMODRAFT_268319, SELMODRAFT_271823, SELMODRAFT_75234, SELMODRAFT_88863, SELMODRAFT_98083; beta-glucosidase: SELMODRAFT_119324, SELMODRAFT_125622, SELMODRAFT_74114; beta-glucosidase: SELMODRAFT_149851, SELMODRAFT_185578.
  Long-chain acyl-CoA <=> Long-chain fatty acid. Long-chain acyl-CoA + H2O <=> Long-chain fatty acid + CoA (R09450, EC 3.1.2.2). Catalysed by acyl-coenzyme A thioesterase 1/2/4: SELMODRAFT_413445, SELMODRAFT_423600, SELMODRAFT_98499.
  Long-chain acyl-CoA <=> Wax ester (R09474, EC 2.3.1.20). Catalysed by diacylglycerol/phytol O-acyltransferase: SELMODRAFT_267179, SELMODRAFT_443086, SELMODRAFT_449106.
  Long-chain acyl-CoA <=> Long-chain alcohol. Long-chain acyl-CoA + 2 NADPH + 2 H+ <=> Long-chain alcohol + 2 NADP+ + CoA (R10104, EC 1.2.1.84). Catalysed by alcohol-forming fatty acyl-CoA reductase: MS2B-2 (SELMODRAFT_101717), MS2A-1 (SELMODRAFT_270198), MS2A-2 (SELMODRAFT_270623), MS2B-1 (SELMODRAFT_80322).
  Tropine <=> Tropinone. Tropine + NADP+ <=> Tropinone + NADPH + H+ (R02832, EC 1.1.1.206). Catalysed by tropinone reductase I: SELMODRAFT_444601.
  Prunasin <=> Amygdalin. Prunasin + D-Glucose <=> Amygdalin + H2O (R02985, EC 3.2.1.21). Catalysed by beta-glucosidase: SELMODRAFT_127964, SELMODRAFT_135249, SELMODRAFT_135673, SELMODRAFT_138399, SELMODRAFT_153534, SELMODRAFT_157260, SELMODRAFT_163827, SELMODRAFT_169039, SELMODRAFT_183841, SELMODRAFT_235275, SELMODRAFT_267120, SELMODRAFT_268319, SELMODRAFT_271823, SELMODRAFT_75234, SELMODRAFT_88863, SELMODRAFT_98083; beta-glucosidase: SELMODRAFT_119324, SELMODRAFT_125622, SELMODRAFT_74114; beta-glucosidase: SELMODRAFT_149851, SELMODRAFT_185578.
  (S)-3-Hydroxybutanoyl-CoA <=> Crotonoyl-CoA. (S)-3-Hydroxybutanoyl-CoA <=> Crotonoyl-CoA + H2O (R03026, EC 4.2.1.17). Catalysed by enoyl-CoA hydratase: SELMODRAFT_270403; enoyl-CoA hydratase/3-hydroxyacyl-CoA dehydrogenase: SELMODRAFT_168461, SELMODRAFT_176615, SELMODRAFT_176660, SELMODRAFT_439712.
  (S)-2-Methylbutanoyl-CoA <=> 2-Methylbut-2-enoyl-CoA. (S)-2-Methylbutanoyl-CoA + Acceptor <=> 2-Methylbut-2-enoyl-CoA + Reduced acceptor (R03172, EC 1.3.8.7). Catalysed by acyl-CoA dehydrogenase: SELMODRAFT_233033, SELMODRAFT_444204.
  Links (S)-2-Methylbutanoyl-CoA and CoA. (S)-2-Methylbutanoyl-CoA + Enzyme N6-(dihydrolipoyl)lysine <=> CoA + [Dihydrolipoyllysine-residue (2-methylpropanoyl)transferase] S-(2-methylbutanoyl)dihydrolipoyllysine (R03174, EC 2.3.1.168). Catalysed by 2-oxoisovalerate dehydrogenase E2 component (dihydrolipoyl transacylase): SELMODRAFT_82229, SELMODRAFT_85726.
  Lathosterol <=> 5alpha-Cholest-8-en-3beta-ol (R03353, EC 5.3.3.5). Catalysed by cholestenol Delta-isomerase: HYD1A-1, HYD1B-1, HYD1B-2, HYD1A-2.
  (3Z)-Phytochromobilin <=> Biliverdin. (3Z)-Phytochromobilin + 2 Oxidized ferredoxin <=> Biliverdin + 2 Reduced ferredoxin (R03678, EC 1.3.7.4). Catalysed by phytochromobilin:ferredoxin oxidoreductase: HY2-2 (SELMODRAFT_151708), HY2-1 (SELMODRAFT_83654).
  5-Phosphoribosylamine <=> 5'-Phosphoribosylglycinamide. ATP + 5-Phosphoribosylamine + Glycine <=> ADP + Orthophosphate + 5'-Phosphoribosylglycinamide (R04144, EC 6.3.4.13). Catalysed by phosphoribosylamine---glycine ligase: SELMODRAFT_102290, SELMODRAFT_80448.
  5'-Phosphoribosylglycinamide <=> 5'-Phosphoribosyl-N-formylglycinamide. 10-Formyltetrahydrofolate + 5'-Phosphoribosylglycinamide <=> Tetrahydrofolate + 5'-Phosphoribosyl-N-formylglycinamide (R04325, EC 2.1.2.2). Catalysed by phosphoribosylglycinamide formyltransferase: SELMODRAFT_47312, SELMODRAFT_67310.
  5'-Phosphoribosyl-N-formylglycinamide <=> 2-(Formamido)-N1-(5'-phosphoribosyl)acetamidine. ATP + 5'-Phosphoribosyl-N-formylglycinamide + L-Glutamine + H2O <=> ADP + Orthophosphate + 2-(Formamido)-N1-(5'-phosphoribosyl)acetamidine + L-Glutamate (R04463, EC 6.3.5.3). Catalysed by phosphoribosylformylglycinamidine synthase: SELMODRAFT_114727, SELMODRAFT_165866.
  2-(Formamido)-N1-(5'-phosphoribosyl)acetamidine <=> Aminoimidazole ribotide. ATP + 2-(Formamido)-N1-(5'-phosphoribosyl)acetamidine <=> ADP + Orthophosphate + Aminoimidazole ribotide (R04208, EC 6.3.3.1). Catalysed by phosphoribosylformylglycinamidine cyclo-ligase: SELMODRAFT_117177, SELMODRAFT_132606, SELMODRAFT_234696, SELMODRAFT_422140, SELMODRAFT_92321.
  1-(5-Phospho-D-ribosyl)-5-amino-4-imidazolecarboxylate <=> Aminoimidazole ribotide. 1-(5-Phospho-D-ribosyl)-5-amino-4-imidazolecarboxylate <=> Aminoimidazole ribotide + CO2 (R04209, EC 4.1.1.21). Catalysed by phosphoribosylaminoimidazole carboxylase: SELMODRAFT_121407, SELMODRAFT_123573, SELMODRAFT_79988.
  1-(5-Phospho-D-ribosyl)-5-amino-4-imidazolecarboxylate <=> 1-(5'-Phosphoribosyl)-5-amino-4-(N-succinocarboxamide)-imidazole. ATP + 1-(5-Phospho-D-ribosyl)-5-amino-4-imidazolecarboxylate + L-Aspartate <=> ADP + Orthophosphate + 1-(5'-Phosphoribosyl)-5-amino-4-(N-succinocarboxamide)-imidazole (R04591, EC 6.3.2.6). Catalysed by phosphoribosylaminoimidazole-succinocarboxamide synthase: SELMODRAFT_135614, SELMODRAFT_409077.
  1-(5'-Phosphoribosyl)-5-amino-4-(N-succinocarboxamide)-imidazole <=> 1-(5'-Phosphoribosyl)-5-amino-4-imidazolecarboxamide. 1-(5'-Phosphoribosyl)-5-amino-4-(N-succinocarboxamide)-imidazole <=> Fumarate + 1-(5'-Phosphoribosyl)-5-amino-4-imidazolecarboxamide (R04559, EC 4.3.2.2). Catalysed by adenylosuccinate lyase: SELMODRAFT_103306, SELMODRAFT_82092.
  1-(5'-Phosphoribosyl)-5-amino-4-imidazolecarboxamide <=> 1-(5'-Phosphoribosyl)-5-formamido-4-imidazolecarboxamide. 10-Formyltetrahydrofolate + 1-(5'-Phosphoribosyl)-5-amino-4-imidazolecarboxamide <=> Tetrahydrofolate + 1-(5'-Phosphoribosyl)-5-formamido-4-imidazolecarboxamide (R04560, EC 2.1.2.3). Catalysed by phosphoribosylaminoimidazolecarboxamide formyltransferase / IMP cyclohydrolase: SELMODRAFT_129214, SELMODRAFT_180496.
  (2S,3S)-3-Hydroxy-2-methylbutanoyl-CoA <=> 2-Methylbut-2-enoyl-CoA. (2S,3S)-3-Hydroxy-2-methylbutanoyl-CoA <=> 2-Methylbut-2-enoyl-CoA + H2O (R04204, EC 4.2.1.17). Catalysed by enoyl-CoA hydratase: SELMODRAFT_270403.
  Divinyl chlorophyllide a <=> Chlorophyllide. Divinyl chlorophyllide a + NADPH + H+ <=> Chlorophyllide + NADP+ (R06272, EC 1.3.1.75). Catalysed by divinyl chlorophyllide a 8-vinyl-reductase: SELMODRAFT_45092, SELMODRAFT_55147.
  Chlorophyllide <=> Protochlorophyllide. Chlorophyllide + NADP+ <=> Protochlorophyllide + NADPH + H+ (R03845, EC 1.3.1.33). Catalysed by protochlorophyllide reductase: SELMODRAFT_142334, SELMODRAFT_150541.
  Protochlorophyllide <=> Divinylprotochlorophyllide. Divinylprotochlorophyllide + NADPH + H+ <=> Protochlorophyllide + NADP+ (R06896, EC 1.3.1.75). Catalysed by divinyl chlorophyllide a 8-vinyl-reductase: SELMODRAFT_45092, SELMODRAFT_55147.
  Chlorophyllide <=> Chlorophyll a. Chlorophyll a + H2O <=> Chlorophyllide + Phytol (R05618, EC 3.1.1.14). Catalysed by chlorophyllase: SELMODRAFT_107983, SELMODRAFT_176680, SELMODRAFT_57004, SELMODRAFT_66990, SELMODRAFT_85435, SELMODRAFT_86398.
  Chlorophyll a <=> Pheophytin a. Chlorophyll a + 2 H+ <=> Pheophytin a + Magnesium cation (R08584, EC 4.99.1.10). Catalysed by magnesium dechelatase: SELMODRAFT_15573, SELMODRAFT_15575.
  Chlorophyllide <=> Protochlorophyllide. Chlorophyllide + Oxidized ferredoxin + 2 ADP + 2 Orthophosphate <=> Protochlorophyllide + Reduced ferredoxin + 2 ATP + 2 H2O (R06282, EC 1.3.7.7). Catalysed by light-independent protochlorophyllide reductase subunit N: chlN (SemoP_p069); light-independent protochlorophyllide reductase subunit B: chlB (SemoP_p015).
  Chlorophyllide <=> Chlorophyll a. Chlorophyllide + Phytyl diphosphate <=> Chlorophyll a + Diphosphate (R06284, EC 2.5.1.62). Catalysed by chlorophyll/bacteriochlorophyll a synthase: SELMODRAFT_423983, SELMODRAFT_424937.
  Chlorophyllide <=> 7(1)-Hydroxychlorophyllide a. Chlorophyllide + Oxygen + NADPH + H+ <=> 7(1)-Hydroxychlorophyllide a + H2O + NADP+ (R08203, EC 1.14.13.122). Catalysed by chlorophyllide a oxygenase: SELMODRAFT_118803, SELMODRAFT_131716.
  7(1)-Hydroxychlorophyllide a <=> Chlorophyllide b. 7(1)-Hydroxychlorophyllide a + Oxygen + NADPH + H+ <=> Chlorophyllide b + 2 H2O + NADP+ (R08204, EC 1.14.13.122). Catalysed by chlorophyllide a oxygenase: SELMODRAFT_118803, SELMODRAFT_131716.
  Chlorophyllide b <=> Chlorophyll b. Chlorophyllide b + Phytyl diphosphate <=> Chlorophyll b + Diphosphate (R09067, EC 2.5.1.62). Catalysed by chlorophyll/bacteriochlorophyll a synthase: SELMODRAFT_423983, SELMODRAFT_424937.
  Chlorophyll b <=> 7(1)-Hydroxychlorophyll a. 7(1)-Hydroxychlorophyll a + NAD+ <=> Chlorophyll b + NADH + H+ (R09069, EC 1.1.1.294). Catalysed by chlorophyll(ide) b reductase: SELMODRAFT_128787, SELMODRAFT_405906.
  Chlorophyll b <=> 7(1)-Hydroxychlorophyll a. 7(1)-Hydroxychlorophyll a + NADP+ <=> Chlorophyll b + NADPH + H+ (R09070, EC 1.1.1.294). Catalysed by chlorophyll(ide) b reductase: SELMODRAFT_128787, SELMODRAFT_405906.
  Chlorophyllide b <=> Chlorophyll b. Chlorophyll b + H2O <=> Chlorophyllide b + Phytol (R09068, EC 3.1.1.14). Catalysed by chlorophyllase: SELMODRAFT_107983, SELMODRAFT_176680, SELMODRAFT_57004, SELMODRAFT_66990, SELMODRAFT_85435, SELMODRAFT_86398.
  7(1)-Hydroxychlorophyllide a <=> Chlorophyllide b. 7(1)-Hydroxychlorophyllide a + NAD+ <=> Chlorophyllide b + NADH + H+ (R08914, EC 1.1.1.294). Catalysed by chlorophyll(ide) b reductase: SELMODRAFT_128787, SELMODRAFT_405906.
  7(1)-Hydroxychlorophyllide a <=> Chlorophyllide b. 7(1)-Hydroxychlorophyllide a + NADP+ <=> Chlorophyllide b + NADPH + H+ (R08915, EC 1.1.1.294). Catalysed by chlorophyll(ide) b reductase: SELMODRAFT_128787, SELMODRAFT_405906.
  Chlorophyllide <=> Pheophorbide a. Chlorophyllide + 2 H+ <=> Pheophorbide a + Magnesium cation (R09033, EC 4.99.1.10). Catalysed by magnesium dechelatase: SELMODRAFT_15573, SELMODRAFT_15575.
  Pheophorbide a <=> Red chlorophyll catabolite. Pheophorbide a + 2 Reduced ferredoxin + 2 H+ + Oxygen <=> Red chlorophyll catabolite + 2 Oxidized ferredoxin (R08921, EC 1.14.15.17). Catalysed by pheophorbide a oxygenase: SELMODRAFT_174928, SELMODRAFT_177205.
  Bacteriochlorophyllide a <=> Geranylgeranyl bacteriochlorophyllide a. Geranylgeranyl diphosphate + Bacteriochlorophyllide a <=> Geranylgeranyl bacteriochlorophyllide a + Diphosphate (R11514, EC 2.5.1.133). Catalysed by chlorophyll/bacteriochlorophyll a synthase: SELMODRAFT_423983, SELMODRAFT_424937.
  Divinyl chlorophyllide a <=> Divinylprotochlorophyllide. Divinyl chlorophyllide a + NADP+ <=> Divinylprotochlorophyllide + NADPH + H+ (R06286, EC 1.3.1.33). Catalysed by protochlorophyllide reductase: SELMODRAFT_142334, SELMODRAFT_150541.
  Lathosterol <=> 7-Dehydrocholesterol. Lathosterol + 2 Ferrocytochrome b5 + Oxygen + 2 H+ <=> 7-Dehydrocholesterol + 2 Ferricytochrome b5 + 2 H2O (R07215, EC 1.14.19.20). Catalysed by Delta7-sterol 5-desaturase: SELMODRAFT_146325, SELMODRAFT_182646.
  1,7-Dimethylxanthine <=> 1,7-Dimethyluric acid. 1,7-Dimethylxanthine + Oxygen + H2O <=> 1,7-Dimethyluric acid + Hydrogen peroxide (R07977, EC 1.17.3.2). Catalysed by xanthine dehydrogenase/oxidase: XDH-2 (SELMODRAFT_172098), SELMODRAFT_443347, SELMODRAFT_444585, XDH-1 (SELMODRAFT_83922).
  Primary fluorescent chlorophyll catabolite <=> Red chlorophyll catabolite. Primary fluorescent chlorophyll catabolite + 2 Oxidized ferredoxin <=> Red chlorophyll catabolite + 2 Reduced ferredoxin + 2 H+ (R09032, EC 1.3.7.12). Catalysed by red chlorophyll catabolite reductase: SELMODRAFT_186296, SELMODRAFT_269565.
  Long-chain aldehyde <=> Alkane. Long-chain aldehyde <=> Alkane + CO (R09466, EC 4.1.99.5). Catalysed by aldehyde decarbonylase: CER1-2 (SELMODRAFT_129942), CER1-1 (SELMODRAFT_230422).
  (2E,6E)-Farnesol <=> trans,trans-Farnesyl phosphate. (2E,6E)-Farnesol + CTP <=> trans,trans-Farnesyl phosphate + CDP (R09849, EC 2.7.1.216). Catalysed by farnesol kinase: SELMODRAFT_230719, SELMODRAFT_95672.
  (+)-Secoisolariciresinol <=> (-)-Lariciresinol. (+)-Secoisolariciresinol + NADP+ <=> (-)-Lariciresinol + NADPH + H+ (R10228, EC 1.23.1.4). Catalysed by pinoresinol/lariciresinol reductase: SELMODRAFT_122655, SELMODRAFT_172293, SELMODRAFT_230858, SELMODRAFT_233106, SELMODRAFT_414671, SELMODRAFT_414678, SELMODRAFT_438560, SELMODRAFT_74219, SELMODRAFT_74385, SELMODRAFT_74402.
  (-)-Lariciresinol <=> (-)-Pinoresinol. (-)-Lariciresinol + NADP+ <=> (-)-Pinoresinol + NADPH + H+ (R10227, EC 1.23.1.3). Catalysed by pinoresinol/lariciresinol reductase: SELMODRAFT_122655, SELMODRAFT_172293, SELMODRAFT_230858, SELMODRAFT_233106, SELMODRAFT_414671, SELMODRAFT_414678, SELMODRAFT_438560, SELMODRAFT_74219, SELMODRAFT_74385, SELMODRAFT_74402.
  (2E,6E)-Farnesol <=> 2-trans,6-trans-Farnesal. (2E,6E)-Farnesol + NAD+ <=> 2-trans,6-trans-Farnesal + NADH + H+ (R10412, EC 1.1.1.354). Catalysed by NAD+-dependent farnesol dehydrogenase: SELMODRAFT_111632, SELMODRAFT_234795.
  Very-long-chain (3R)-3-hydroxyacyl-CoA <=> Very-long-chain 3-oxoacyl-CoA. Very-long-chain (3R)-3-hydroxyacyl-CoA + NADP+ <=> Very-long-chain 3-oxoacyl-CoA + NADPH + H+ (R10826, EC 1.1.1.330). Catalysed by 17beta-estradiol 17-dehydrogenase / very-long-chain 3-oxoacyl-CoA reductase: SELMODRAFT_166350, SELMODRAFT_234639, SELMODRAFT_234921, SELMODRAFT_269375.
  Very-long-chain (3R)-3-hydroxyacyl-CoA <=> Very-long-chain trans-2,3-dehydroacyl-CoA. Very-long-chain (3R)-3-hydroxyacyl-CoA <=> Very-long-chain trans-2,3-dehydroacyl-CoA + H2O (R10827, EC 4.2.1.134). Catalysed by very-long-chain (3R)-3-hydroxyacyl-CoA dehydratase: PAS2-1 (SELMODRAFT_122503), PAS2-2 (SELMODRAFT_125223), SELMODRAFT_451040.
  Very-long-chain trans-2,3-dehydroacyl-CoA <=> Very-long-chain acyl-CoA. Very-long-chain acyl-CoA + NADP+ <=> Very-long-chain trans-2,3-dehydroacyl-CoA + NADPH + H+ (R10828, EC 1.3.1.93). Catalysed by very-long-chain enoyl-CoA reductase: SELMODRAFT_186154, SELMODRAFT_270920.
  Bacteriochlorophyll a <=> Geranylgeranyl bacteriochlorophyllide a. Bacteriochlorophyll a + 3 NADP+ <=> Geranylgeranyl bacteriochlorophyllide a + 3 NADPH + 3 H+ (R11226, EC 1.3.1.111). Catalysed by geranylgeranyl diphosphate/geranylgeranyl-bacteriochlorophyllide a reductase: SELMODRAFT_150713, SELMODRAFT_271030.
  Dihydro-4-coumaroyl-CoA <=> Phloretin. Dihydro-4-coumaroyl-CoA + 3 Malonyl-CoA <=> Phloretin + 4 CoA + 3 CO2 (R12117, EC 2.3.1.74). Catalysed by chalcone synthase: SELMODRAFT_230473, SELMODRAFT_230794, SELMODRAFT_233950, SELMODRAFT_270496, SELMODRAFT_271225, SELMODRAFT_403771.
  9-Hydroxy-12-oxo-10(E),15(Z)-octadecadienoic acid <=> 9-Hydroxy-12-oxo-15(Z)-octadecenoic acid. 9-Hydroxy-12-oxo-10(E),15(Z)-octadecadienoic acid + NADPH + H+ <=> 9-Hydroxy-12-oxo-15(Z)-octadecenoic acid + NADP+ (R12141, EC 1.3.1.-). Catalysed by chloroplastic oxoene reductase: SELMODRAFT_103453, SELMODRAFT_231517, SELMODRAFT_418115, SELMODRAFT_99539.
  UDP-glucose <=> D-Glucose 1-phosphate. UDP-glucose + H2O <=> UMP + D-Glucose 1-phosphate (R00287, EC 3.6.1.9). Catalysed by ectonucleotide pyrophosphatase/phosphodiesterase family member 1/3: SELMODRAFT_99566.
  UDP-glucose <=> D-Glucose 1-phosphate. UTP + D-Glucose 1-phosphate <=> Diphosphate + UDP-glucose (R00289, EC 2.7.7.64, 2.7.7.9). Catalysed by UTP--glucose-1-phosphate uridylyltransferase: SELMODRAFT_165987, SELMODRAFT_174313; UDP-sugar pyrophosphorylase: SELMODRAFT_100378, SELMODRAFT_118485.
  UDP-glucose <=> Amylose. UDP-glucose + Amylose <=> UDP + Amylose (R00292, EC 2.4.1.242). Catalysed by granule-bound starch synthase: GBSS.
  D-Fructose <=> D-Fructose 6-phosphate. ATP + D-Fructose <=> ADP + D-Fructose 6-phosphate (R00760, EC 2.7.1.1, 2.7.1.4). Catalysed by hexokinase: SELMODRAFT_117919, SELMODRAFT_150326, SELMODRAFT_231902, SELMODRAFT_232972, SELMODRAFT_234446, SELMODRAFT_269299, SELMODRAFT_269350, SELMODRAFT_441916; fructokinase: SELMODRAFT_102153, SELMODRAFT_102797, SELMODRAFT_128887, SELMODRAFT_165981, SELMODRAFT_236970, SELMODRAFT_425086, SELMODRAFT_428214.
  UDP-glucose <=> Sucrose 6'-phosphate. UDP-glucose + D-Fructose 6-phosphate <=> UDP + Sucrose 6'-phosphate (R00766, EC 2.4.1.14). Catalysed by sucrose-phosphate synthase: Sps2 (SELMODRAFT_148419), Sps1 (SELMODRAFT_81492), Sps3 (SELMODRAFT_91988).
  Sucrose 6'-phosphate <=> Sucrose. Sucrose 6'-phosphate + H2O <=> Sucrose + Orthophosphate (R00805, EC 3.1.3.24). Catalysed by sucrose-6-phosphatase: SELMODRAFT_121516, SELMODRAFT_182236, SELMODRAFT_236983, SELMODRAFT_402942, SELMODRAFT_410141.
  Sucrose <=> D-Fructose. Sucrose + H2O <=> D-Fructose + D-Glucose (R00801, EC 3.2.1.26). Catalysed by beta-fructofuranosidase: SELMODRAFT_10966, SELMODRAFT_127793, SELMODRAFT_161653, SELMODRAFT_183809, SELMODRAFT_31903, SELMODRAFT_429742, SELMODRAFT_98949.
  Sucrose <=> UDP-glucose. UDP-glucose + D-Fructose <=> UDP + Sucrose (R00806, EC 2.4.1.13). Catalysed by sucrose synthase: SUS (SELMODRAFT_268237).
  UDP-glucose <=> alpha,alpha'-Trehalose 6-phosphate. UDP-glucose + alpha-D-Glucose 6-phosphate <=> UDP + alpha,alpha'-Trehalose 6-phosphate (R02737, EC 2.4.1.15). Catalysed by trehalose 6-phosphate synthase/phosphatase: TPS3 (SELMODRAFT_117822), TPS1 (SELMODRAFT_171410), TPS4 (SELMODRAFT_184345), TPS2 (SELMODRAFT_184811), TPS5 (SELMODRAFT_80360).
  alpha,alpha'-Trehalose 6-phosphate <=> alpha,alpha-Trehalose. alpha,alpha'-Trehalose 6-phosphate + H2O <=> alpha,alpha-Trehalose + Orthophosphate (R02778, EC 3.1.3.12). Catalysed by trehalose 6-phosphate phosphatase: SELMODRAFT_104829, SELMODRAFT_105991, SELMODRAFT_112955, SELMODRAFT_125379; trehalose 6-phosphate synthase/phosphatase: TPS3, TPS1, TPS4, TPS2, TPS5.
  Links UDP-glucose and UDP-6-sulfoquinovose. UDP-glucose + Sulfite <=> UDP-6-sulfoquinovose + H2O (R05775, EC 3.13.1.1). Catalysed by UDP-sulfoquinovose synthase: SELMODRAFT_179226, SELMODRAFT_234929.
  (S)-3-Methyl-2-oxopentanoic acid + Enzyme N6-(lipoyl)lysine <=> [Dihydrolipoyllysine-residue (2-methylpropanoyl)transferase] S-(2-methylbutanoyl)dihydrolipoyllysine + CO2 (R04225, EC 1.2.4.4). Catalysed by 2-oxoisovalerate dehydrogenase E1 component subunit alpha: SELMODRAFT_150961, SELMODRAFT_169956; 2-oxoisovalerate dehydrogenase E1 component subunit beta: SELMODRAFT_100348, SELMODRAFT_118501.
  Prephytoene diphosphate <=> all-trans-Phytoene + Diphosphate (R07270, EC 2.5.1.32). Catalysed by 15-cis-phytoene synthase: SELMODRAFT_116607, SELMODRAFT_233658.
  Episterol + 2 Ferrocytochrome b5 + Oxygen + 2 H+ <=> 5,7,24(28)-Ergostatrienol + 2 Ferricytochrome b5 + 2 H2O (R07505). Catalysed by Delta7-sterol 5-desaturase: SELMODRAFT_146325, SELMODRAFT_182646.
  Enzyme N6-(dihydrolipoyl)lysine + NAD+ <=> Enzyme N6-(lipoyl)lysine + NADH + H+ (R07618, EC 1.8.1.4). Catalysed by dihydrolipoyl dehydrogenase: SELMODRAFT_116004, SELMODRAFT_134914, SELMODRAFT_270051, SELMODRAFT_445122.

Other genes on the map:
  SELMODRAFT_147735: hypothetical protein [K01006; EC 2.7.9.1]
  SELMODRAFT_230748: hypothetical protein [K01006; EC 2.7.9.1]
  SELMODRAFT_101858: hypothetical protein [K01568; EC 4.1.1.1]
  SELMODRAFT_157772: hypothetical protein [K01568; EC 4.1.1.1]
  SELMODRAFT_160305: hypothetical protein [K01568; EC 4.1.1.1]
  SELMODRAFT_406669: hypothetical protein [K01568; EC 4.1.1.1]
  SELMODRAFT_417071: hypothetical protein [K01568; EC 4.1.1.1]
  SELMODRAFT_80644: hypothetical protein [K01568; EC 4.1.1.1]
  SELMODRAFT_185983: hypothetical protein [K12251; EC 3.5.1.53]
  SELMODRAFT_269334: hypothetical protein [K12251; EC 3.5.1.53]
  SELMODRAFT_110438: hypothetical protein [K22314; EC 3.4.19.16]
  SELMODRAFT_128284: hypothetical protein [K22314; EC 3.4.19.16]

Modules complete in this genome:
  Lysine biosynthesis, DAP aminotransferase pathway, aspartate => lysine (M00527)
  Tocopherol/tocotorienol biosynthesis, homogentisate + phytyl/geranylgeranyl-PP => tocopherol/tocotorienol (M00112)
  Jasmonic acid biosynthesis (M00113)
  Valine/isoleucine biosynthesis, pyruvate => valine / 2-oxobutanoate => isoleucine (M00019)
  Cysteine biosynthesis, serine => cysteine (M00021)
  Shikimate pathway, phosphoenolpyruvate + erythrose-4P => chorismate (M00022)
  Tryptophan biosynthesis, chorismate => tryptophan (M00023)
  Riboflavin biosynthesis, plants and bacteria, GTP => riboflavin/FMN/FAD (M00125)
  C10-C20 isoprenoid biosynthesis, bacteria (M00364)
  C10-C20 isoprenoid biosynthesis, plants (M00366)
  Histidine biosynthesis, PRPP => histidine (M00026)
  Tyrosine biosynthesis, chorismate => arogenate => tyrosine (M00040)
  Flavanone biosynthesis, phenylalanine => naringenin (M00137)
  Glyoxylate cycle (M00012)
  Ascorbate biosynthesis, plants, fructose-6P => ascorbate (M00114)
  Threonine biosynthesis, aspartate => homoserine => threonine (M00018)
  Heme biosynthesis, plants and bacteria, glutamate => heme (M00121)
  C5 isoprenoid biosynthesis, mevalonate pathway (M00095)
  C5 isoprenoid biosynthesis, non-mevalonate pathway (M00096)
  Lycopene biosynthesis, geranylgeranyl-PP => lycopene (M00097)
  Photorespiration (M00532)
  Leucine biosynthesis, 2-oxoisovalerate => 2-oxoisocaproate (M00432)
  Phenylalanine biosynthesis, chorismate => arogenate => phenylalanine (M00910)
  Flavanone biosynthesis, p-coumaroyl-CoA => liquiritigenin (M00940)
  Phytosterol biosynthesis, squalene 2,3-epoxide => campesterol/sitosterol (M00917)
  Phylloquinone biosynthesis, chorismate (+ phytyl-PP) => phylloquinol (M00932)
  Plastoquinone biosynthesis, homogentisate + solanesyl-PP => plastoquinol (M00933)
  Gibberellin A4/A1 biosynthesis, plants, GA12/GA53 => GA4/GA1 (M00928)
  Lutein biosynthesis, plants, lycopene => lutein (M01040)
  Xanthophyll cycle (M01046)
  Zeaxanthin biosynthesis, lycopene => beta-carotene => zeaxanthin (M01045)
